P. pastoris model iMT1026 v3 (edkerk/pcSecYeastSpecies): Methanol Metabolism
Organism: Komagataella phaffii GS115
20 reactions and 15 genes.

1. enoyl-[acyl-carrier-protein] reductase (NADPH) (n-C8:0), EC 1.3.1.9
   NADP + Octanoyl-ACP ⇌ H+ + NADPH + trans-Oct-2-enoyl-[acp]  (mitochondrion)
   Genes: PAS_chr4_0780 or PAS_chr4_0311

2. 3-hydroxyacyl-CoA dehydratase (3-hydroxybutanoyl-CoA), EC 4.2.1.17
   H2O + Crotonoyl-CoA → (S)-3-Hydroxybutanoyl-CoA  (cytoplasm)

3. Aspartyl-tRNA synthetase, EC 6.1.1.12, 6.1.1.23
   ATP + L-Aspartate + tRNA(Asp) → Diphosphate + AMP + L-Aspartyl-tRNA(Asp)  (cytoplasm)
   Genes: PAS_chr1-4_0095

4. CTP synthase (NH3), EC 6.3.4.2
   Ammonium + ATP + UTP → 2 H+ + Phosphate + ADP + CTP  (cytoplasm)
   Genes: PAS_chr4_0994

5. pyruvate decarboxylase, EC 4.1.1.1
   H+ + Pyruvate → CO2 + Acetaldehyde  (cytoplasm)
   Genes: PAS_chr3_0188 or PAS_chr1-1_0394

6. UMP kinase, EC 2.7.4.4, 2.7.4.14, 2.7.4.22
   ATP + UMP ⇌ ADP + UDP  (cytoplasm)
   Genes: PAS_chr2-1_0543

7. valyl-tRNA synthetase, mitochondrial, EC 6.1.1.9
   ATP + L-Valine + tRNA(Val) → Diphosphate + AMP + L-Valyl-tRNA(Val)  (mitochondrion)
   Genes: PAS_chr3_0754

8. Biomass composition 60:40 (g/g)
   125.65 H2O + 94.71 ATP + 0.065 Lipids + 0.378 Protein + 0.304 Carbohydrates + 0.053 RNA + 0.0015 DNA + Cofactors and small molecules → 94.71 H+ + 94.71 Phosphate + 94.71 ADP + Biomass  (cytoplasm) Closed in the default model.

9. Biomass composition 40:60 (g/g)
   21.067 H2O + 125.65 ATP + 0.073 Lipids + 0.427 Protein + 0.291 Carbohydrates + 0.045 RNA + 0.0029 DNA + Cofactors and small molecules → 125.65 H+ + 125.65 Phosphate + 125.65 ADP + Biomass  (cytoplasm) Closed in the default model.

10. Biomass composition 80:20 (g/g)
   69.79 H2O + 69.79 ATP + 0.016 Lipids + 0.385 Protein + 0.388 Carbohydrates + 0.069 RNA + 0.0013 DNA + Cofactors and small molecules → 69.79 H+ + 69.79 Phosphate + 69.79 ADP + Biomass  (cytoplasm) Closed in the default model.

11. Biomass composition 60:40 (g/g)
   90.8 H2O + 90.8 ATP + 0.019 Lipids + 0.421 Protein + 0.371 Carbohydrates + 0.063 RNA + 0.0017 DNA + Cofactors and small molecules → 90.8 H+ + 90.8 Phosphate + 90.8 ADP + Biomass  (cytoplasm) Closed in the default model.

12. Biomass composition 40:60 (g/g)
   89.69 H2O + 89.69 ATP + 0.057 Lipids + 0.368 Protein + 0.33 Carbohydrates + 0.065 RNA + 0.0019 DNA + Cofactors and small molecules → 89.69 H+ + 89.69 Phosphate + 89.69 ADP + Biomass  (cytoplasm) Closed in the default model.

13. ROL protein
   30.062 H2O + 0.44 L-Glutamine + 0.305 L-Glutamate + 39.172 ATP + 0.034 L-Methionine + 0.813 L-Serine + 0.508 L-Alanine + 0.44 L-Aspartate + 0.711 Glycine + 0.373 L-Asparagine + 0.305 L-Arginine + 0.102 L-Tryptophan + 0.508 L-Phenylalanine + 0.508 L-Lysine + 0.406 L-Tyrosine + 0.745 L-Threonine + 0.203 L-Cysteine + 0.576 L-Leucine + 0.203 L-Histidine + 0.88 L-Valine + 0.508 L-Proline + 0.542 L-Isoleucine → 39.172 H+ + 39.172 Phosphate + 39.172 ADP + rolAA  (cytoplasm) Closed in the default model.

14. total ROL g/g ROL, EC 4.1.2.53
   0.997 rolAA + 0.003 rolRNA + 2.84e-05 rolDNA → rol  (cytoplasm) Closed in the default model.

15. ROL RNA mmol/g, EC 4.2.1.90
   4.342 H2O + 7.444 ATP + 0.977 AMP + 0.716 UMP + 0.808 GMP + 0.601 CMP → 7.444 H+ + 7.444 Phosphate + 7.444 ADP + rolRNA  (cytoplasm) Closed in the default model.

16. ROL DNA mmol/g
   7.838 H2O + 11.104 ATP + 0.754 dAMP + 1.028 dTMP + 0.851 dCMP + 0.633 dGMP → 11.104 H+ + 11.104 Phosphate + 11.104 ADP + rolDNA  (cytoplasm) Closed in the default model.

17. ribose-5-phosphate isomerase, EC 5.3.1.6
   alpha-D-Ribose 5-phosphate ⇌ D-Ribulose 5-phosphate  (peroxisome)
   Genes: PAS_chr4_0212 or PAS_chr4_0213

18. ribulose 5-phosphate 3-epimerase, EC 5.1.3.1
   D-Ribulose 5-phosphate ⇌ D-Xylulose 5-phosphate  (peroxisome)

19. pyruvate dehydrogenase (lipoamide), EC 1.2.4.1
   H+ + Thiamine diphosphate + Pyruvate → CO2 + 2-(alpha-Hydroxyethyl)thiamine diphosphate  (mitochondrion)
   Genes: PAS_chr1-1_0050 and PAS_chr1-1_0202 and PAS_chr1-4_0593 and PAS_chr2-2_0294 and PAS_chr1-4_0254

20. pyruvate dehydrogenase (lipoamide), EC 1.2.4.1
   2-(alpha-Hydroxyethyl)thiamine diphosphate + Lipoamide → H+ + Thiamine diphosphate + [Dihydrolipoyllysine-residue acetyltransferase] S-acetyldihydrolipoyllysine  (mitochondrion)
   Genes: PAS_chr1-1_0050 and PAS_chr1-1_0202 and PAS_chr1-4_0593 and PAS_chr2-2_0294 and PAS_chr1-4_0254